Streptomyces_YR139_pacbio.gbk_genome_proteins_newids (pranjan77/syncom_tests): Inorganic Ion Transport and Metabolism
Organism: an organism or community that the file does not name
16 reactions and 4 genes.
The model file names no subsystems; reactions are grouped by the subsystem or pathway that their identifiers have in BiGG, VMH, KEGG or MetaCyc, so a group may be only a fragment of its pathway.

- Calcium [cytosol] + Sodium [periplasm] <-> Calcium [periplasm] + Sodium [cytosol]. Calcium / sodium antiporter (1:1), no gene assigned.
- Coprogen unloaded (no Fe(III)) + Iron (Fe3+) -> Coprogen in the extracellular space. Coprogen Fe-loading reaction (spontaneaous), spontaneous (no gene).
- Copper [periplasm] -> Copper [cytosol]. Copper transport in via permease (no H+), no gene assigned.
- 2-3-dihydroxybenzoylserine trimer + Iron (Fe3+) -> 2-3-dihydroxybenzoylserine trimer-Fe-III in the extracellular space. 23dhbsz3 Fe III sequestration, spontaneous (no gene).
- Reduced FMN + Methanesulfonate + O2 -> Formaldehyde + FMN C17H19N4O9P + H2O + H+ + Sulfite in the cytosol. FMNH2-dependent monooxygenase (methanesulfonate) (EC 1.14.14.34, 1.14.14.5), encoded by Streptomyces_YR139_pacbio_PROKKA_04472 or Streptomyces_YR139_pacbio_PROKKA_05197 or Streptomyces_YR139_pacbio_PROKKA_06053.
- 2 Citrate + Iron (Fe3+) -> Fe(III)dicitrate in the extracellular space. Dicitrate Fe(III) binding (spontaneous), spontaneous (no gene).
- Iron (Fe3+) + Fe(III)hydoxamate, unloaded -> Fe(III)hydroxamate in the extracellular space. Fe(III) hydroxamate Fe-loading reaction (spontaneaous), spontaneous (no gene).
- Enterochelin + Iron (Fe3+) -> Fe-enterobactin in the extracellular space. Enterobactin Fe(III) binding (spontaneous), spontaneous (no gene).
- Iron (Fe3+) + Ferroxamine minus Fe(3) -> Generic ferrioxamine-Fe-III in the extracellular space. Ferroxamine Fe3-loading reaction (spontaneous), spontaneous (no gene).
- 2 H+ [periplasm] + Magnesium [cytosol] -> 2 H+ [cytosol] + Magnesium [periplasm]. Magnesium (Mg+2) transport in/out via proton antiport (periplasm), no gene assigned.
- Manganese [periplasm] -> Manganese [cytosol]. Manganese transport in via permease (no H+), no gene assigned.
- Ammonium [periplasm] <-> Ammonium [cytosol]. Ammonia reversible transport (periplasm), encoded by Streptomyces_YR139_pacbio_PROKKA_03330 (can also be spontaneous).
- Iron (Fe3+) + Salmochelin-S2 -> Salmochelin-S2-Fe-III in the extracellular space. Salmochelin s2 Fe III sequestration, spontaneous (no gene).
- Iron (Fe3+) + Salmochelin-S4 -> Salmochelin-S4-Fe-III in the extracellular space. Salmochelin S4 Fe III binding spontaneous, spontaneous (no gene).
- 2 Chloride [cytosol] + H+ [periplasm] -> 2 Chloride [periplasm] + H+ [cytosol]. Chloride transport out via proton antiport (2:1) (periplasm), no gene assigned.
- Chloride [periplasm] -> Chloride [cytosol]. Chloride ion transport in via diffusion (periplasm), no gene assigned.